Path2Models BMID000000141895: Riboflavin metabolism
Organism: Acinetobacter baumannii (strain 1656-2)
11 reactions and 8 genes.
The model assigns no subsystems; reactions are grouped by the KEGG pathway of their KEGG reaction, so a group may be only a fragment of its pathway. Arrows are two-way because the pipeline did not curate directions.

1. ATP:FMN adenylyltransferase (MNXR55426_i), EC 2.7.7.2
   H(+) + ATP + flavin mononucleotide ⇌ diphosphate(3-) + FAD  (intracellular)
   Genes: ABK1_0053
   KEGG R00161

2. GTP 7,8-8,9-dihydrolase (diphosphate-forming) (MNXR2835_i), EC 3.5.4.25
   3 H2O + GTP ⇌ 2 H(+) + diphosphate(3-) + formate + 2,5-diamino-4-hydroxy-6-(5-phosphonatoribosylamino)pyrimidine(3-)  (intracellular)
   Genes: ABK1_3356 or ABK1_3641
   KEGG R00425

3. 2,5-Diamino-6-hydroxy-4-(5-phosphoribosylamino)-pyrimidine 2-aminohydrolase (MNXR1583_i), EC 3.5.4.26
   H(+) + H2O + 2,5-diamino-4-hydroxy-6-(5-phosphonatoribosylamino)pyrimidine(3-) ⇌ NH4(+) + 5-amino-6-(5-phospho-D-ribosylamino)uracil  (intracellular)
   Genes: ABK1_0273
   KEGG R03459

4. 5-amino-6-(5-phosphoribitylamino)uracil:NADP+ 1'-oxidoreductase (MNXR745_i), EC 1.1.1.193
   H(+) + 5-amino-6-(5-phospho-D-ribosylamino)uracil + NADPH ⇌ 5-amino-6-(5-phospho-D-ribitylamino)uracil + NADP(+)  (intracellular)
   Genes: ABK1_0273
   KEGG R03458

5. FMNH2:NADP+ oxidoreductase (MNXR55424_i), EC 1.5.1.-, 1.5.1.29, 1.5.1.38, 1.5.1.39
   2 H(+) + flavin mononucleotide + NADPH ⇌ FMNH2 + NADP(+)  (intracellular)
   Genes: ABK1_3551
   KEGG R05706

6. FMNH2:NAD+ oxidoreductase (MNXR55427_i), EC 1.5.1.-, 1.5.1.29, 1.5.1.39, 1.5.1.41, 1.5.1.42
   2 H(+) + NADH(2-) + flavin mononucleotide ⇌ FMNH2 + NAD(+)  (intracellular)
   Genes: ABK1_3551
   KEGG R05705

7. D-ribulose 5-phosphate formate-lyase (L-3,4-dihydroxybutan-2-one 4-phosphate-forming) (MNXR55201_i), EC 4.1.99.12
   H(+) + 1-deoxy-L-glycero-tetrulose 4-phosphate + formate ⇌ D-ribulose 5-phosphate(2-)  (intracellular)
   Genes: ABK1_0820 or ABK1_3641
   KEGG R07281

8. ATP:riboflavin 5'-phosphotransferase (MNXR55877_i), EC 2.7.1.26
   H(+) + flavin mononucleotide + ADP ⇌ riboflavin + ATP  (intracellular)
   Genes: ABK1_0053
   KEGG R00549

9. 6,7-Dimethyl-8-(1-D-ribityl)lumazine:6,7-dimethyl-8-(1-D-ribityl)lumazine 2,3-butanediyltransferase (MNXR4584_i), EC 2.5.1.9
   H(+) + riboflavin + 5-amino-6-(D-ribitylamino)uracil ⇌ H(+) + 2 6,7-dimethyl-8-(1-D-ribityl)lumazine  (intracellular)
   Genes: ABK1_0275
   KEGG R00066

10. 5-amino-6-(D-ribitylamino)uracil butanedionetransferase (MNXR55878_i), EC 2.5.1.78, 2.5.1.9
   H(+) + 6,7-dimethyl-8-(1-D-ribityl)lumazine + 2 H2O + phosphate ⇌ H(+) + 1-deoxy-L-glycero-tetrulose 4-phosphate + 5-amino-6-(D-ribitylamino)uracil  (intracellular)
   Genes: ABK1_3642
   KEGG R04457

11. CTP:riboflavin 5'-phosphotransferase (MNXR57281_i), EC 2.7.1.161
   H(+) + CDP + flavin mononucleotide ⇌ riboflavin + CTP(3-)  (intracellular)
   Genes: ABK1_0053
   KEGG R08574